universe_bacteria (cdanielmachado/carveme): Membrane Lipid Metabolism
Organism: an organism or community that the file does not name
57 reactions.
The model file names no subsystems; reactions are grouped by the subsystem or pathway that their identifiers have in BiGG, VMH, KEGG or MetaCyc, so a group may be only a fragment of its pathway.

1. Acyl-CoA dehydrogenase (octadecanoyl-CoA) (ACOAD8f)
   FAD + Stearoyl-CoA (n-C18:0CoA) <=> FADH2 + Trans-Octadec-2-enoyl-CoA  (cytosol)

2. 3-cis-2-trans-enoyl-CoA isomerase (CTECOAI8), EC 5.3.3.8
   Octadecenoyl-CoA (n-C18:1CoA) <=> Trans-Octadec-2-enoyl-CoA  (cytosol)

3. 3-hydroxyacyl-CoA dehydratase (3-hydroxyoctadecanoyl-CoA) (ECOAH8), EC 4.2.1.134, 4.2.1.17
   (S)-3-Hydroxyoctadecanoyl-CoA <=> H2O + Trans-Octadec-2-enoyl-CoA  (cytosol)

4. 3-cis-2-trans-enoyl-CoA isomerase (CTECOAI6), EC 5.3.3.8
   Tetradecenoyl-CoA (n-C14:1CoA) <=> Trans-Tetradec-2-enoyl-CoA  (cytosol)

5. Acyl-CoA dehydrogenase (tetradecanoyl-CoA) (ACOAD6f), EC 1.3.3.6, 1.3.8.7, 1.3.8.8, 1.3.8.9, 1.3.99.-, 1.3.99.3
   FAD + Tetradecanoyl-CoA (n-C14:0CoA) <=> FADH2 + Trans-Tetradec-2-enoyl-CoA  (cytosol)

6. 3-hydroxyacyl-CoA dehydratase (3-hydroxytetradecanoyl-CoA) (ECOAH6), EC 4.2.1.17, 4.2.1.74
   (S)-3-Hydroxytetradecanoyl-CoA <=> H2O + Trans-Tetradec-2-enoyl-CoA  (cytosol)

7. 3-cis-2-trans-enoyl-CoA isomerase (CTECOAI7), EC 5.3.3.8
   Hexadecenoyl-CoA (n-C16:1CoA) <=> Trans-Hexadec-2-enoyl-CoA  (cytosol)

8. Acyl-CoA dehydrogenase (hexadecanoyl-CoA) (ACOAD7f), EC 1.3.3.6, 1.3.8.7, 1.3.8.8, 1.3.8.9, 1.3.99.-, 1.3.99.3
   FAD + Palmitoyl-CoA (n-C16:0CoA) <=> FADH2 + Trans-Hexadec-2-enoyl-CoA  (cytosol)

9. 3-hydroxyacyl-CoA dehydratase (3-hydroxyhexadecanoyl-CoA) (ECOAH7), EC 4.2.1.17, 4.2.1.74
   (S)-3-Hydroxyhexadecanoyl-CoA <=> H2O + Trans-Hexadec-2-enoyl-CoA  (cytosol)

10. 3-ketoacyl-CoA thiolase (ACACT10)
   3-Oxododecanoyl-CoA + CoA => Acetyl-CoA + Decanoyl-CoA (n-C10:0CoA)  (cytosol)

11. Acetyl-CoA C-acetyltransferase (ACACT1r), EC 2.3.1.9
   2 Acetyl-CoA <=> Acetoacetyl-CoA + CoA  (cytosol)

12. 3-hydroxyacyl-CoA dehydrogenase (acetoacetyl-CoA) (HACD1), EC 1.1.1.35
   Acetoacetyl-CoA + H+ + NADH <=> (S)-3-Hydroxybutanoyl-CoA + NAD+  (cytosol)

13. 3-hydroxyacyl-CoA dehydratase (3-hydroxybutanoyl-CoA) (ECOAH1), EC 4.2.1.150, 4.2.1.17, 4.2.1.55
   (S)-3-Hydroxybutanoyl-CoA <=> Crotonoyl-CoA + H2O  (cytosol)

14. Acyl-CoA dehydrogenase (butanoyl-CoA) (ACOAD1fr)
   Crotonoyl-CoA + FADH2 => Butanoyl-CoA + FAD  (cytosol)

15. Acetyl-CoA C-acyltransferase (butanoyl-CoA) (r) (ACACT2r), EC 2.3.1.16, 2.3.1.9
   Acetyl-CoA + Butanoyl-CoA <=> 3-Oxohexanoyl-CoA + CoA  (cytosol)

16. 3-ketoacyl-CoA thiolase (ACACT11)
   3-Oxohexanoyl-CoA + CoA => Acetyl-CoA + Butanoyl-CoA  (cytosol)

17. Acetyl-CoA C-acyltransferase (hexanoyl-CoA) (r) (ACACT3r), EC 2.3.1.9
   Acetyl-CoA + Hexanoyl-CoA (n-C6:0CoA) <=> 3-Oxooctanoyl-CoA + CoA  (cytosol)

18. 3-ketoacyl-CoA thiolase (ACACT8)
   3-Oxooctanoyl-CoA + CoA => Acetyl-CoA + Hexanoyl-CoA (n-C6:0CoA)  (cytosol)

19. Acetyl-CoA C-acyltransferase (octanoyl-CoA) (r) (ACACT4r), EC 2.3.1.16, 2.3.1.9
   Acetyl-CoA + Octanoyl-CoA (n-C8:0CoA) <=> 3-Oxodecanoyl-CoA + CoA  (cytosol)

20. 3-ketoacyl-CoA thiolase (ACACT13)
   3-Oxodecanoyl-CoA + CoA => Acetyl-CoA + Octanoyl-CoA (n-C8:0CoA)  (cytosol)

21. Acetyl-CoA C-acyltransferase (decanoyl-CoA) (r) (ACACT5r), EC 2.3.1.9
   Acetyl-CoA + Decanoyl-CoA (n-C10:0CoA) <=> 3-Oxododecanoyl-CoA + CoA  (cytosol)

22. 3-hydroxyacyl-CoA dehydrogenase (3-oxododecanoyl-CoA) (HACD5), EC 1.1.1.211, 1.1.1.35
   3-Oxododecanoyl-CoA + H+ + NADH <=> (S)-3-Hydroxydodecanoyl-CoA + NAD+  (cytosol)

23. 3-hydroxyacyl-CoA dehydratase (3-hydroxydodecanoyl-CoA) (ECOAH5), EC 4.2.1.17, 4.2.1.74
   (S)-3-Hydroxydodecanoyl-CoA <=> Trans-Dodec-2-enoyl-CoA + H2O  (cytosol)

24. Acyl-CoA dehydrogenase (dodecanoyl-CoA) (ACOAD5f), EC 1.3.3.6, 1.3.8.7, 1.3.8.8, 1.3.99.-, 1.3.99.3
   Dodecanoyl-CoA (n-C12:0CoA) + FAD <=> Trans-Dodec-2-enoyl-CoA + FADH2  (cytosol)

25. 3-hydroxyacyl-CoA dehydrogenase (3-oxododecanoyl-CoA) (HACD5i), EC 1.1.1.211, 1.1.1.35
   (S)-3-Hydroxydodecanoyl-CoA + NAD+ => 3-Oxododecanoyl-CoA + H+ + NADH  (cytosol)

26. Acetyl-CoA C-acyltransferase (dodecanoyl-CoA) (r) (ACACT6r), EC 2.3.1.16, 2.3.1.9
   Acetyl-CoA + Dodecanoyl-CoA (n-C12:0CoA) <=> 3-Oxotetradecanoyl-CoA + CoA  (cytosol)

27. 3-ketoacyl-CoA thiolase (ACACT9)
   3-Oxotetradecanoyl-CoA + CoA => Acetyl-CoA + Dodecanoyl-CoA (n-C12:0CoA)  (cytosol)

28. Acetyl-CoA C-acyltransferase (tetradecanoyl-CoA) (r) (ACACT7r), EC 2.3.1.155, 2.3.1.16, 2.3.1.9
   Acetyl-CoA + Tetradecanoyl-CoA (n-C14:0CoA) <=> 3-Oxohexadecanoyl-CoA + CoA  (cytosol)

29. 3-ketoacyl-CoA thiolase (ACACT12)
   3-Oxohexadecanoyl-CoA + CoA => Acetyl-CoA + Tetradecanoyl-CoA (n-C14:0CoA)  (cytosol)

30. Acetyl-CoA acyltransferase (hexadecanoyl-CoA), (r) (ACACT8r)
   3-Oxooctadecanoyl-CoA + CoA <=> Acetyl-CoA + Palmitoyl-CoA (n-C16:0CoA)  (cytosol)

31. Acetyl-CoA carboxylase (ACCOAC), EC 6.4.1.2
   Acetyl-CoA + ATP + Bicarbonate => ADP + H+ + Malonyl CoA + Phosphate  (cytosol)

32. Malonyl-CoA-ACP transacylase (MCOATA), EC 2.3.1.-, 2.3.1.0, 2.3.1.39, 2.3.1.85, 2.3.1.86
   Acyl carrier protein + Malonyl CoA <=> CoA + Malonyl-[acyl-carrier protein]  (cytosol)

33. Acetyl-CoA:oxalate CoA-transferase (ACOXT)
   Acetyl-CoA + Oxalate <=> Acetate + Oxalyl-CoA  (cytosol)

34. Acetyl-CoA C-acyltransferase (3-oxovaleryl-CoA) (VCACT)
   Acetyl-CoA + Propanoyl-CoA <=> 3-Ocopentanoyl-CoA + CoA  (cytosol)

35. 3-hydroxyacyl-CoA dehydrogenase (3-hydroxyacyl-CoA dehydrogenase (3-oxovaleryl-CoA)) (HVCD)
   3-Ocopentanoyl-CoA + H+ + NADH <=> 3-Hydroxypentoyl-CoA + NAD+  (cytosol)

36. 3-hydroxyacyl-CoA dehydratase (3-hydroxypentanoyl-CoA) (VECOAH)
   3-Hydroxypentoyl-CoA <=> H2O + Pent-2-enoyl-CoA  (cytosol)

37. 3-hydroxyacyl-CoA dehydrogenase (3-oxohexadecanoyl-CoA) (HACD7), EC 1.1.1.211, 1.1.1.35
   3-Oxohexadecanoyl-CoA + H+ + NADH <=> (S)-3-Hydroxyhexadecanoyl-CoA + NAD+  (cytosol)

38. 3-hydroxyacyl-CoA dehydrogenase (3-oxohexadecanoyl-CoA) (HACD7i), EC 1.1.1.211, 1.1.1.35
   (S)-3-Hydroxyhexadecanoyl-CoA + NAD+ => 3-Oxohexadecanoyl-CoA + H+ + NADH  (cytosol)

39. 3-hydroxyacyl-CoA dehydrogenase (3-oxotetradecanoyl-CoA) (HACD6), EC 1.1.1.211, 1.1.1.35
   3-Oxotetradecanoyl-CoA + H+ + NADH <=> (S)-3-Hydroxytetradecanoyl-CoA + NAD+  (cytosol)

40. 3-hydroxyacyl-CoA dehydrogenase (3-oxotetradecanoyl-CoA) (HACD6i), EC 1.1.1.211, 1.1.1.35
   (S)-3-Hydroxytetradecanoyl-CoA + NAD+ => 3-Oxotetradecanoyl-CoA + H+ + NADH  (cytosol)

41. Acyl-CoA dehydrogenase (octanoyl-CoA) (ACOAD3f), EC 1.3.3.6, 1.3.8.7, 1.3.8.8, 1.3.99.-, 1.3.99.3
   FAD + Octanoyl-CoA (n-C8:0CoA) <=> FADH2 + Trans-Oct-2-enoyl-CoA  (cytosol)

42. 3-hydroxyacyl-CoA dehydratase (3-hydroxyoctanoyl-CoA) (ECOAH3), EC 4.2.1.17, 4.2.1.74
   (S)-3-Hydroxyoctanoyl-CoA <=> H2O + Trans-Oct-2-enoyl-CoA  (cytosol)

43. 3-hydroxyacyl-CoA dehydrogenase (3-oxodecanoyl-CoA) (HACD4), EC 1.1.1.211, 1.1.1.35
   3-Oxodecanoyl-CoA + H+ + NADH <=> (S)-3-Hydroxydecanoyl-CoA + NAD+  (cytosol)

44. 3-hydroxyacyl-CoA dehydratase (3-hydroxydecanoyl-CoA) (ECOAH4), EC 4.2.1.17, 4.2.1.74
   (S)-3-Hydroxydecanoyl-CoA <=> Trans-Dec-2-enoyl-CoA + H2O  (cytosol)

45. Acyl-CoA dehydrogenase (decanoyl-CoA) (ACOAD4f), EC 1.3.99.3
   Decanoyl-CoA (n-C10:0CoA) + FAD <=> Trans-Dec-2-enoyl-CoA + FADH2  (cytosol)

46. 3-hydroxyacyl-CoA dehydrogenase (3-oxodecanoyl-CoA) (HACD4i), EC 1.1.1.211, 1.1.1.35
   (S)-3-Hydroxydecanoyl-CoA + NAD+ => 3-Oxodecanoyl-CoA + H+ + NADH  (cytosol)

47. Acyl-CoA dehydrogenase (hexanoyl-CoA) (ACOAD2f), EC 1.3.99.3
   FAD + Hexanoyl-CoA (n-C6:0CoA) <=> FADH2 + Trans-Hex-2-enoyl-CoA  (cytosol)

48. 3-hydroxyacyl-CoA dehydratase (3-hydroxyhexanoyl-CoA) (ECOAH2), EC 4.2.1.17, 4.2.1.74
   (S)-3-Hydroxyhexanoyl-CoA <=> H2O + Trans-Hex-2-enoyl-CoA  (cytosol)

49. 3-hydroxyacyl-CoA dehydrogenase (3-oxooctanoyl-CoA) (HACD3), EC 1.1.1.211, 1.1.1.35
   3-Oxooctanoyl-CoA + H+ + NADH <=> (S)-3-Hydroxyoctanoyl-CoA + NAD+  (cytosol)

50. 3-hydroxyacyl-CoA dehydrogenase (3-oxooctanoyl-CoA) (HACD3i), EC 1.1.1.211, 1.1.1.35
   (S)-3-Hydroxyoctanoyl-CoA + NAD+ => 3-Oxooctanoyl-CoA + H+ + NADH  (cytosol)

51. Acyl-CoA dehydrogenase (butanoyl-CoA) (ACOAD1f), EC 1.3.3.6, 1.3.8.1, 1.3.8.7, 1.3.99.-, 1.3.99.3
   Butanoyl-CoA + FAD => Crotonoyl-CoA + FADH2  (cytosol)

52. 3-hydroxyacyl-CoA dehydrogenase (3-oxohexanoyl-CoA) (HACD2), EC 1.1.1.211, 1.1.1.35
   3-Oxohexanoyl-CoA + H+ + NADH <=> (S)-3-Hydroxyhexanoyl-CoA + NAD+  (cytosol)

53. 3-hydroxyacyl-CoA dehydrogenase (3-oxohexanoyl-CoA) (HACD2i), EC 1.1.1.211, 1.1.1.35
   (S)-3-Hydroxyhexanoyl-CoA + NAD+ => 3-Oxohexanoyl-CoA + H+ + NADH  (cytosol)

54. 3-hydroxyacyl-CoA dehydrogenase (acetoacetyl-CoA) (HACD1i), EC 1.1.1.35
   (S)-3-Hydroxybutanoyl-CoA + NAD+ => Acetoacetyl-CoA + H+ + NADH  (cytosol)

55. 3-ketoacyl-CoA thiolase (KAT1), EC 2.3.1.9
   Acetoacetyl-CoA + CoA => 2 Acetyl-CoA  (cytosol)

56. 3-hydroxyacyl-CoA dehydrogenase (3-oxooctadecanoyl-CoA), peroxisomal (HACD8), EC 1.1.1.35
   3-Oxooctadecanoyl-CoA + H+ + NADH <=> (S)-3-Hydroxyoctadecanoyl-CoA + NAD+  (cytosol)

57. 3-hydroxyacyl-CoA dehydrogenase (3-oxooctadecanoyl-CoA) (HACD8i), EC 1.1.1.35
   (S)-3-Hydroxyoctadecanoyl-CoA + NAD+ => 3-Oxooctadecanoyl-CoA + H+ + NADH  (cytosol)